Reactions with no subsystem in Lachnoclostridium nov ERR1022430
Subsystem of AGORA2 Lachnoclostridium nov ERR1022430, a genome-scale metabolic model of Lachnoclostridium nov ERR1022430, version 2.01. It holds 1 reaction.

- 0.0030965 10-Formyltetrahydrofolate + 0.0030965 2-Demethylmenaquinone 8 + 0.0030965 5-Methyltetrahydrofolate + 0.0030965 acyl carrier protein + 0.025011 Peptidoglycan polymer (n subunits) + 0.0030965 Adenosylcobalamin + 0.42793 L-alanine + 0.0030965 S-Adenosyl-L-methionine + 0.2467 L-arginine + 0.20083 L-asparagine + 0.20083 L-aspartate + 40.1102 ATP + 0.0030965 calcium(2+) + 0.0030965 Chloride + 0.010648 cardiolipin (tetraoctadecanoyl, n-C18:0) + 0.010648 cardiolipin (14-methyl-hexadecanoyl, anteiso-C17) + 0.010648 cardiolipin (15-methyl-hexadecanoyl, iso-C17) + 0.0030965 CoA + 0.0030965 Co2+ + 0.084104 CTP + 0.0030965 Cu2+ + 0.076147 L-cysteine + 0.016656 dATP + 0.015386 dCTP + 0.015386 dGTP + DNA replication + 0.016656 dTTP + 0.0030965 FAD + 0.0030965 Fe2+ + 0.0030965 Fe3+ + 0.21909 L-glutamine + 0.21909 L-glutamate + 0.50987 Glycine + 0.001806 glycerol teichoic acid (n=45), linked, unsubstituted + 0.001806 glycerol teichoic acid (n=45), linked, D-ala substituted + 0.001806 glycerol teichoic acid (n=45), linked, glucose substituted + 0.0030965 Reduced glutathione + 0.13541 GTP + 35.5403 H2O + 0.079264 L-histidine + 0.2418 L-isoleucine + 0.0030965 potassium + 0.37539 L-leucine + 0.28544 L-lysine + 0.1278 L-methionine + 0.0030965 magnesium + 0.0030965 Mn2+ + 0.0030965 Menaquinone 8 + 0.0030965 NAD+ + 0.0030965 NADP+ + 0.010648 phosphatidylethanolamine (dioctadecanoyl, n-C18:0) + 0.010648 Phosphatidylethanolamine (14-methyl-hexadecanoyl, anteiso-C17) + 0.010648 Phosphatidylethanolamine (15-methyl-hexadecanoyl, iso-C17) + 0.010648 Phosphatidylglycerol (dioctadecanoyl, n-C18:0) + 0.010648 Phosphatidylglycerol (14-methyl-hexadecanoyl, anteiso-C17) + 0.010648 Phosphatidylglycerol (15-methyl-hexadecanoyl, iso-C17) + 0.15452 L-phenylalanine + 0.0030965 Protoheme + 0.18435 L-proline + Protein biosynthesis + 0.0030965 Putrescine + 0.0030965 Pyridoxal 5-phosphate + 0.0030965 Ubiquinone-8 + 0.0030965 Riboflavin + RNA transcription + 0.17946 L-serine + 0.0030965 Siroheme + 0.0030965 sulfate + 0.0030965 Spermidine + 0.001885 minor teichoic acid (acetylgalactosamine glucose phosphate, n=30) + 0.0030965 5,6,7,8-Tetrahydrofolate + 0.0030965 Thiamine diphosphate + 0.21107 L-threonine + 0.047202 L-tryptophan + 0.12068 L-tyrosine + 0.025011 Undecaprenyl diphosphate + 0.090832 UTP + 0.35223 L-valine + 0.0030965 Zinc -> 0.025011 Peptidoglycan polymer (n-1 subunits) + 40 ADP + 0.0030965 apoprotein + Produced biomass + 0.0030965 Cobinamide + 0.0030965 5,6-Dimethylbenzimidazole + 40 H+ + 39.9969 phosphate + 0.4846 Diphosphate in the cytoplasm. bio1, no gene assigned.